Bile acid metabolism in Bifidobacterium adolescentis ATCC 15703
Subsystem of Bifidobacterium adolescentis ATCC 15703 (Lishijiagg/GEM_for_AI_training), a genome-scale metabolic model of Bifidobacterium adolescentis ATCC 15703. It holds 8 reactions.
The model file names no subsystems; reactions are grouped by the subsystem or pathway that their identifiers have in BiGG, VMH, KEGG or MetaCyc, so a group may be only a fragment of its pathway.

reaction | equation | compartment | EC | gene rule | PMID
Glycochenodeoxycholate hydrolysis by bile salt hydrolase (EC 3.5.1.24) | H2O + Chenodeoxycholic acid glycine conjugate -> Glycine + Chenodeoxycholate | extracellular | - | - | -
Glycocholate hydrolysis by bile salt hydrolase (EC 3.5.1.24) | H2O + Glycocholate -> Glycine + Cholate | extracellular | - | - | -
Taurochenodeoxycholate hydrolysis by bile salt hydrolase (EC 3.5.1.24, EC 3.5.1.74) | H2O + Taurochenodeoxycholate -> Taurine + Chenodeoxycholate | extracellular | - | - | -
Taurocholate hydrolysis by bile salt hydrolase (EC 3.5.1.24) | H2O + Taurocholic acid -> Taurine + Cholate | extracellular | - | - | -
Glycodeoxycholate hydrolysis by bile salt hydrolase (EC 3.5.1.24) | H2O + Glycodeoxycholic Acid -> Glycine + Deoxycholic acid | extracellular | - | - | -
Taurodeoxycholate hydrolysis by bile salt hydrolase (EC 3.5.1.24) | H2O + Taurodeoxycholate -> Deoxycholic acid + Taurine | extracellular | - | - | -
Glycolithocholate hydrolysis by bile salt hydrolase (EC 3.5.1.24) | Glycolithocholate + H2O -> Lithocholate + Glycine | extracellular | - | - | -
Taurolithocholate hydrolysis by bile salt hydrolase (EC 3.5.1.24) | Taurolithocholate + H2O -> Lithocholate + Taurine | extracellular | - | - | -